A KEGG organism pathway
Organism: Bacillus pseudomycoides 219298 (Prokaryotes > Bacteria > Bacilli > Bacillus)
Derived from the reference map by orthology, which does not show that the pathway is active here.

[Reaction sequence 1]
Step 1: ADP => dADP. dADP + Thioredoxin disulfide + H2O <=> Thioredoxin + ADP (R02017, EC 1.17.4.1). Catalysed by ribonucleoside-diphosphate reductase alpha chain: DJ92_3993, DJ92_3995; ribonucleoside-diphosphate reductase beta chain: DJ92_3996.
Step 2: dADP <=> dATP. ATP + dADP <=> ADP + dATP (R01137, EC 2.7.4.6). Catalysed by nucleoside-diphosphate kinase: ndk (DJ92_4164).
Step 3: New starting compound: GDP => dGDP. dGDP + Thioredoxin disulfide + H2O <=> GDP + Thioredoxin (R02019, EC 1.17.4.1). Catalysed by ribonucleoside-diphosphate reductase alpha chain: DJ92_3993, DJ92_3995; ribonucleoside-diphosphate reductase beta chain: DJ92_3996.
Step 4: dGDP <=> dGTP. ATP + dGDP <=> ADP + dGTP (R01857, EC 2.7.4.6). Catalysed by nucleoside-diphosphate kinase: ndk.
Step 5: New starting compound: CDP => dCDP. dCDP + Thioredoxin disulfide + H2O <=> Thioredoxin + CDP (R02024, EC 1.17.4.1). Catalysed by ribonucleoside-diphosphate reductase alpha chain: DJ92_3993, DJ92_3995; ribonucleoside-diphosphate reductase beta chain: DJ92_3996.
Step 6: dCDP <=> dCTP. ATP + dCDP <=> ADP + dCTP (R02326, EC 2.7.4.6). Catalysed by nucleoside-diphosphate kinase: ndk.
Step 7: New starting compound: UDP <=> dUDP. dUDP + Thioredoxin disulfide + H2O <=> Thioredoxin + UDP (R02018, EC 1.17.4.1). Catalysed by ribonucleoside-diphosphate reductase alpha chain: DJ92_3993, DJ92_3995; ribonucleoside-diphosphate reductase beta chain: DJ92_3996.
Step 8: dUDP <=> dUTP. ATP + dUDP <=> ADP + dUTP (R02331, EC 2.7.4.6). Catalysed by nucleoside-diphosphate kinase: ndk.

[Reaction sequence 2]
Step 1: UDP <=> dUDP. Reaction R02018 (DJ92_3993, DJ92_3995, DJ92_3996), as in step 7 of reaction sequence 1.
Step 2: dUDP <=> dUTP. Reaction R02331 (ndk), as in step 8 of reaction sequence 1.
Step 3: dUTP => dUMP. dUTP + H2O <=> dUMP + Diphosphate (R02100, EC 3.6.1.23). Catalysed by dUTP diphosphatase: DJ92_4880.
Step 4: dUMP => dTMP. dUMP + 5,10-Methylenetetrahydrofolate <=> Dihydrofolate + dTMP (R02101, EC 2.1.1.45). Catalysed by thymidylate synthase: thyA (DJ92_4797).
Step 5: dTMP => dTDP. ATP + dTMP <=> ADP + dTDP (R02094, EC 2.7.4.9). Catalysed by dTMP kinase: tmk (DJ92_2621).
Step 6: dTDP <=> dTTP. ATP + dTDP <=> ADP + dTTP (R02093, EC 2.7.4.6). Catalysed by nucleoside-diphosphate kinase: ndk.

[Reaction sequence 3]
Step 1: IMP => Xanthosine 5'-phosphate. IMP + NAD+ + H2O <=> Xanthosine 5'-phosphate + NADH + H+ (R01130, EC 1.1.1.205). Catalysed by IMP dehydrogenase: guaB (DJ92_2597).
Step 2: Xanthosine 5'-phosphate => GMP. ATP + Xanthosine 5'-phosphate + Ammonia <=> AMP + Diphosphate + GMP (R01230, EC 6.3.5.2). Catalysed by GMP synthase (glutamine-hydrolysing): guaA (DJ92_2881). Alternatively: ATP + Xanthosine 5'-phosphate + L-Glutamine + H2O <=> AMP + Diphosphate + GMP + L-Glutamate (R01231, EC 6.3.5.2). Catalysed by GMP synthase (glutamine-hydrolysing): guaA.
Step 3: GMP <=> GDP. ATP + GMP <=> ADP + GDP (R00332, EC 2.7.4.8). Catalysed by guanylate kinase: gmk (DJ92_958).
Step 4: GDP <=> GTP. ATP + GDP <=> ADP + GTP (R00330, EC 2.7.4.6). Catalysed by nucleoside-diphosphate kinase: ndk.

[Reaction sequence 4]
Step 1: UMP <=> UDP. ATP + UMP <=> ADP + UDP (R00158, EC 2.7.4.22). Catalysed by uridylate kinase: pyrH (DJ92_4335), pyrH (DJ92_912).
Step 2: UDP <=> UTP. ATP + UDP <=> ADP + UTP (R00156, EC 2.7.4.6). Catalysed by nucleoside-diphosphate kinase: ndk.
Step 3: UTP => CTP. ATP + UTP + Ammonia <=> ADP + Orthophosphate + CTP (R00571, EC 6.3.4.2). Catalysed by CTP synthase: pyrG (DJ92_2432). Alternatively: ATP + UTP + L-Glutamine + H2O <=> ADP + Orthophosphate + CTP + L-Glutamate (R00573, EC 6.3.4.2). Catalysed by CTP synthase: pyrG.
Step 4: CTP <=> CDP. ATP + CDP <=> ADP + CTP (R00570, EC 2.7.4.6). Catalysed by nucleoside-diphosphate kinase: ndk.

[Reaction sequence 5]
Step 1: IMP => N6-(1,2-Dicarboxyethyl)-AMP. GTP + IMP + L-Aspartate <=> GDP + Orthophosphate + N6-(1,2-Dicarboxyethyl)-AMP (R01135, EC 6.3.4.4). Catalysed by adenylosuccinate synthase: purA (DJ92_2562).
Step 2: N6-(1,2-Dicarboxyethyl)-AMP => AMP. N6-(1,2-Dicarboxyethyl)-AMP <=> Fumarate + AMP (R01083, EC 4.3.2.2). Catalysed by adenylosuccinate lyase: purB (DJ92_2913).
Step 3: AMP <=> ADP. ATP + AMP <=> 2 ADP (R00127, EC 2.7.4.3). Catalysed by adenylate kinase: adk (DJ92_2738).
Step 4: ADP <=> ATP. ATP + NDP <=> ADP + Nucleoside triphosphate (R00331, EC 2.7.4.6). Catalysed by nucleoside-diphosphate kinase: ndk.

[Reaction sequence 6 (genes listed for only part of it)]
Step 1: AMP => IMP. Reaction R00181. No gene is listed for this step.
Step 2: IMP => Inosine. IMP + H2O <=> Inosine + Orthophosphate (R01126, EC 3.1.3.5). Catalysed by 5'-nucleotidase: DJ92_1196, DJ92_2071, DJ92_4092.
Step 3: From the substrate of step 1: AMP => Adenosine. AMP + H2O <=> Adenosine + Orthophosphate (R00183, EC 3.1.3.5). Catalysed by 5'-nucleotidase: DJ92_1196, DJ92_2071, DJ92_4092.
Step 4: Adenosine => Inosine. Adenosine + H2O <=> Inosine + Ammonia (R01560, EC 3.5.4.4). Catalysed by purine-nucleoside/S-methyl-5'-thioadenosine phosphorylase / adenosine deaminase: DJ92_992.
Step 5: Inosine <=> Hypoxanthine. Inosine + Orthophosphate <=> Hypoxanthine + alpha-D-Ribose 1-phosphate (R01863, EC 2.4.2.1). Catalysed by purine-nucleoside phosphorylase: DJ92_1181; purine-nucleoside phosphorylase: deoD (DJ92_4111); purine-nucleoside/S-methyl-5'-thioadenosine phosphorylase / adenosine deaminase: DJ92_992.
Step 6: Hypoxanthine => Xanthine. Reaction R01768 or R01769. No gene is listed for this step.
Step 7: Xanthine => Urate. Reaction R02103 or R02107. No gene is listed for this step.

[Reaction sequence 7 (genes listed for only part of it)]
Step 1: GMP => Guanosine. GMP + H2O <=> Guanosine + Orthophosphate (R01227, EC 3.1.3.5). Catalysed by 5'-nucleotidase: DJ92_1196, DJ92_2071, DJ92_4092.
Step 2: Guanosine <=> Guanine. Guanosine + Orthophosphate <=> Guanine + alpha-D-Ribose 1-phosphate (R02147, EC 2.4.2.1). Catalysed by purine-nucleoside phosphorylase: DJ92_1181; purine-nucleoside phosphorylase: deoD; purine-nucleoside/S-methyl-5'-thioadenosine phosphorylase / adenosine deaminase: DJ92_992.
Step 3: Guanine => Xanthine. Reaction R01676. No gene is listed for this step.
Step 4: Xanthine => Urate. Reaction R02103 or R02107. No gene is listed for this step.

[Further reactions]
Adenine <=> AMP. AMP + Diphosphate <=> Adenine + 5-Phospho-alpha-D-ribose 1-diphosphate (R00190, EC 2.4.2.7). Catalysed by adenine phosphoribosyltransferase: apt (DJ92_1507).
Hypoxanthine => IMP. IMP + Diphosphate <=> Hypoxanthine + 5-Phospho-alpha-D-ribose 1-diphosphate (R01132, EC 2.4.2.8). Catalysed by hypoxanthine phosphoribosyltransferase: hpt (DJ92_1918), hpt (DJ92_2657).
GMP => IMP. IMP + Ammonia + NADP+ <=> GMP + NADPH + H+ (R01134, EC 1.7.1.7). Catalysed by GMP reductase: guaC (DJ92_2548).
Deoxyguanosine => dGMP. ATP + Deoxyguanosine <=> ADP + dGMP (R01967, EC 2.7.1.113). Catalysed by deoxyguanosine kinase: dgk (DJ92_2605).
dGMP => Deoxyguanosine. dGMP + H2O <=> Deoxyguanosine + Orthophosphate (R01968, EC 3.1.3.5). Catalysed by 5'-nucleotidase: DJ92_1196, DJ92_2071, DJ92_4092.
Deoxyguanosine <=> Guanine. Deoxyguanosine + Orthophosphate <=> Guanine + 2-Deoxy-D-ribose 1-phosphate (R01969, EC 2.4.2.1). Catalysed by purine-nucleoside phosphorylase: DJ92_1181; purine-nucleoside phosphorylase: deoD.
Guanine => GMP. GMP + Diphosphate <=> Guanine + 5-Phospho-alpha-D-ribose 1-diphosphate (R01229, EC 2.4.2.22, 2.4.2.8). Catalysed by hypoxanthine phosphoribosyltransferase: hpt; xanthine phosphoribosyltransferase: xpt (DJ92_4220).
dGMP <=> dGDP. ATP + dGMP <=> ADP + dGDP (R02090, EC 2.7.4.8). Catalysed by guanylate kinase: gmk.
Uracil => UMP. UMP + Diphosphate <=> Uracil + 5-Phospho-alpha-D-ribose 1-diphosphate (R00966, EC 2.4.2.9). Catalysed by uracil phosphoribosyltransferase: upp (DJ92_2409); pyrimidine operon attenuation protein / uracil phosphoribosyltransferase: pyrR (DJ92_982).
UMP => Uridine. UMP + H2O <=> Uridine + Orthophosphate (R00963, EC 3.1.3.5). Catalysed by 5'-nucleotidase: DJ92_1196, DJ92_2071, DJ92_4092.
Uridine => UMP. ATP + Uridine <=> ADP + UMP (R00964, EC 2.7.1.48). Catalysed by uridine kinase: udk (DJ92_1479), DJ92_4334, DJ92_75.
Uridine => UMP. GTP + Uridine <=> GDP + UMP (R00968, EC 2.7.1.48). Catalysed by uridine kinase: udk, DJ92_4334, DJ92_75.
Uridine <=> Uracil. Uridine + Orthophosphate <=> Uracil + alpha-D-Ribose 1-phosphate (R01876, EC 2.4.2.2). Catalysed by pyrimidine-nucleoside phosphorylase: pdp (DJ92_1180), pdp (DJ92_4447).
CMP => Cytidine. CMP + H2O <=> Cytidine + Orthophosphate (R00511, EC 3.1.3.5). Catalysed by 5'-nucleotidase: DJ92_1196, DJ92_2071, DJ92_4092.
Cytidine => CMP. ATP + Cytidine <=> ADP + CMP (R00513, EC 2.7.1.48). Catalysed by uridine kinase: udk, DJ92_4334, DJ92_75.
CMP <=> CDP. ATP + CMP <=> ADP + CDP (R00512, EC 2.7.4.25). Catalysed by CMP/dCMP kinase: cmk (DJ92_4144).
Cytidine => CMP. GTP + Cytidine <=> GDP + CMP (R00517, EC 2.7.1.48). Catalysed by uridine kinase: udk, DJ92_4334, DJ92_75.
Cytidine => Uridine. Cytidine + H2O <=> Uridine + Ammonia (R01878, EC 3.5.4.5). Catalysed by cytidine deaminase: cdd (DJ92_1405), cdd (DJ92_4448).
Cytidine <=> Cytosine. Cytidine + Orthophosphate <=> Cytosine + alpha-D-Ribose 1-phosphate (R02296, EC 2.4.2.2). Catalysed by pyrimidine-nucleoside phosphorylase: pdp.
dCMP => dUMP. dCMP + H2O <=> dUMP + Ammonia (R01663, EC 3.5.4.12). Catalysed by dCMP deaminase: DJ92_1431.
dUMP => dUDP. ATP + dUMP <=> ADP + dUDP (R02098, EC 2.7.4.9). Catalysed by dTMP kinase: tmk.
dUMP => Deoxyuridine. dUMP + H2O <=> Deoxyuridine + Orthophosphate (R02102, EC 3.1.3.5). Catalysed by 5'-nucleotidase: DJ92_1196, DJ92_2071, DJ92_4092.
Deoxyuridine => dUMP. ATP + Deoxyuridine <=> ADP + dUMP (R02099, EC 2.7.1.21). Catalysed by thymidine kinase: tdk (DJ92_2424).
dCMP => Deoxycytidine. dCMP + H2O <=> Deoxycytidine + Orthophosphate (R01664, EC 3.1.3.5). Catalysed by 5'-nucleotidase: DJ92_1196, DJ92_2071, DJ92_4092.
Deoxycytidine => dCMP. ATP + Deoxycytidine <=> ADP + dCMP (R01666, EC 2.7.1.74). Catalysed by deoxyadenosine/deoxycytidine kinase: dck (DJ92_2604).
dCMP <=> dCDP. ATP + dCMP <=> ADP + dCDP (R01665, EC 2.7.4.25). Catalysed by CMP/dCMP kinase: cmk.
Deoxycytidine => Deoxyuridine. Deoxycytidine + H2O <=> Deoxyuridine + Ammonia (R02485, EC 3.5.4.5). Catalysed by cytidine deaminase: cdd.
dTMP => Thymidine. dTMP + H2O <=> Thymidine + Orthophosphate (R01569, EC 3.1.3.5). Catalysed by 5'-nucleotidase: DJ92_1196, DJ92_2071, DJ92_4092.
Thymidine => dTMP. ATP + Thymidine <=> ADP + dTMP (R01567, EC 2.7.1.21). Catalysed by thymidine kinase: tdk.
Thymidine <=> Thymine. Thymidine + Orthophosphate <=> Thymine + 2-Deoxy-D-ribose 1-phosphate (R01570, EC 2.4.2.2). Catalysed by pyrimidine-nucleoside phosphorylase: pdp.
dTTP => dTMP. dTTP + H2O <=> dTMP + Diphosphate (R11323, EC 3.6.1.-). Catalysed by nucleoside triphosphate pyrophosphatase: maf (DJ92_1552).
Inosine => Hypoxanthine. Inosine + H2O <=> Hypoxanthine + D-Ribose (R01770, EC 3.2.2.1). Catalysed by purine nucleosidase: DJ92_5166, DJ92_533.
Adenosine => Adenine. Adenosine + H2O <=> Adenine + D-Ribose (R01245, EC 3.2.2.1). Catalysed by purine nucleosidase: DJ92_5166, DJ92_533.
Adenosine <=> Adenine. Adenosine + Orthophosphate <=> Adenine + alpha-D-Ribose 1-phosphate (R01561, EC 2.4.2.1). Catalysed by purine-nucleoside phosphorylase: DJ92_1181; purine-nucleoside phosphorylase: deoD; purine-nucleoside/S-methyl-5'-thioadenosine phosphorylase / adenosine deaminase: DJ92_992.
Xanthine => Xanthosine 5'-phosphate. Xanthosine 5'-phosphate + Diphosphate <=> Xanthine + 5-Phospho-alpha-D-ribose 1-diphosphate (R02142, EC 2.4.2.22, 2.4.2.8). Catalysed by hypoxanthine phosphoribosyltransferase: hpt; xanthine phosphoribosyltransferase: xpt.
Xanthosine 5'-phosphate => Xanthosine. Xanthosine 5'-phosphate + H2O <=> Xanthosine + Orthophosphate (R02719, EC 3.1.3.5). Catalysed by 5'-nucleotidase: DJ92_1196, DJ92_2071, DJ92_4092.
Xanthosine => Xanthine. Xanthosine + H2O <=> Xanthine + D-Ribose (R02143, EC 3.2.2.1). Catalysed by purine nucleosidase: DJ92_5166, DJ92_533.
Xanthosine <=> Xanthine. Xanthosine + Orthophosphate <=> Xanthine + alpha-D-Ribose 1-phosphate (R02297, EC 2.4.2.1). Catalysed by purine-nucleoside phosphorylase: DJ92_1181; purine-nucleoside phosphorylase: deoD.
ATP => dATP. ATP + Formate <=> dATP + CO2 + H2O (R11634, EC 1.1.98.6). Catalysed by ribonucleoside-triphosphate reductase (formate): nrdD (DJ92_577).
GTP => dGTP. GTP + Formate <=> dGTP + CO2 + H2O (R11633, EC 1.1.98.6). Catalysed by ribonucleoside-triphosphate reductase (formate): nrdD.
UTP => UMP. UTP + H2O <=> UMP + Diphosphate (R00662, EC 3.6.1.-). Catalysed by nucleoside triphosphate pyrophosphatase: maf.
UTP => dUTP. UTP + Formate <=> dUTP + CO2 + H2O (R11635, EC 1.1.98.6). Catalysed by ribonucleoside-triphosphate reductase (formate): nrdD.
CTP => CMP. CTP + H2O <=> CMP + Diphosphate (R00515, EC 3.6.1.-). Catalysed by nucleoside triphosphate pyrophosphatase: maf.
CTP => dCTP. CTP + Formate <=> dCTP + CO2 + H2O (R11636, EC 1.1.98.6). Catalysed by ribonucleoside-triphosphate reductase (formate): nrdD.
Guanosine => Guanine. Guanosine + H2O <=> Guanine + D-Ribose (R01677, EC 3.2.2.1). Catalysed by purine nucleosidase: DJ92_5166, DJ92_533.
XTP => Xanthosine 5'-phosphate. XTP + H2O <=> Xanthosine 5'-phosphate + Diphosphate (R02720, EC 3.6.1.66). Catalysed by XTP/dITP diphosphohydrolase: rdgB (DJ92_1578).
dIDP <=> dITP. ATP + dIDP <=> ADP + dITP (R03530, EC 2.7.4.6). Catalysed by nucleoside-diphosphate kinase: ndk.
dITP => 2'-Deoxyinosine 5'-phosphate. dITP + H2O <=> 2'-Deoxyinosine 5'-phosphate + Diphosphate (R03531, EC 3.6.1.66). Catalysed by XTP/dITP diphosphohydrolase: rdgB.
2'-Deoxyinosine 5'-phosphate => Deoxyinosine. 2'-Deoxyinosine 5'-phosphate + H2O <=> Deoxyinosine + Orthophosphate (R12958, EC 3.1.3.5). Catalysed by 5'-nucleotidase: DJ92_1196, DJ92_2071, DJ92_4092.
Deoxyinosine <=> Hypoxanthine. Deoxyinosine + Orthophosphate <=> Hypoxanthine + 2-Deoxy-D-ribose 1-phosphate (R02748, EC 2.4.2.1). Catalysed by purine-nucleoside phosphorylase: DJ92_1181; purine-nucleoside phosphorylase: deoD.
XTP => XDP. XTP + H2O <=> XDP + Orthophosphate (R12589, EC 3.6.1.73). Catalysed by inosine/xanthosine triphosphatase: DJ92_1783.
ITP => IDP. ITP + H2O <=> IDP + Orthophosphate (R00719, EC 3.6.1.73). Catalysed by inosine/xanthosine triphosphatase: DJ92_1783.
IDP <=> ITP. ATP + IDP <=> ADP + ITP (R00722, EC 2.7.4.6). Catalysed by nucleoside-diphosphate kinase: ndk.
dAMP <=> dADP. ATP + dAMP <=> ADP + dADP (R01547, EC 2.7.4.3). Catalysed by adenylate kinase: adk.
dAMP => Deoxyadenosine. dAMP + H2O <=> Deoxyadenosine + Orthophosphate (R02088, EC 3.1.3.5). Catalysed by 5'-nucleotidase: DJ92_1196, DJ92_2071, DJ92_4092.
Deoxyadenosine => dAMP. ATP + Deoxyadenosine <=> ADP + dAMP (R02089, EC 2.7.1.76). Catalysed by deoxyadenosine/deoxycytidine kinase: dck.
Deoxyadenosine <=> Adenine. Deoxyadenosine + Orthophosphate <=> Adenine + 2-Deoxy-D-ribose 1-phosphate (R02557, EC 2.4.2.1). Catalysed by purine-nucleoside phosphorylase: DJ92_1181; purine-nucleoside phosphorylase: deoD.

The pathway described above: Nucleotide metabolism - Bacillus pseudomycoides 219298
KEGG pathway bmyc01232
Class: Pathway map

[Modules complete in this genome]
Adenine ribonucleotide biosynthesis, IMP => ADP,ATP (M00049)
Guanine ribonucleotide biosynthesis, IMP => GDP,GTP (M00050)
Pyrimidine ribonucleotide biosynthesis, UMP => UDP/UTP,CDP/CTP (M00052)
Deoxyribonucleotide biosynthesis, ADP/GDP/CDP/UDP => dATP/dGTP/dCTP/dUTP (M00053)
Pyrimidine deoxyribonucleotide biosynthesis, UDP => dTTP (M00938)
